Xylene degradation in Pseudoramibacter alactolyticus ATCC 23263
Subsystem of 887929.3 (emmamglass/ProbioticsAndWomensHealth), a genome-scale metabolic model of Pseudoramibacter alactolyticus ATCC 23263. It holds 5 reactions and 3 genes.
The model file names no subsystems; reactions are grouped by the subsystem or pathway that their identifiers have in BiGG, VMH, KEGG or MetaCyc, so a group may be only a fragment of its pathway.
Gene identifiers with a prefix, such as elm:ELI_4072, appear to be sequence matches in KEGG and can belong to other species.

1. Propanal:Nad+ Oxidoreductase (Coa-Acylating) (rxn09944_c), EC 1.2.1.-, 1.2.1.87
   Propanal + NAD + CoA <=> Propionyl-CoA + NADH + H+  (cytosol)
   Genes: elm:ELI_4072 or cso:CLS_23700

2. rxn03603 (rxn03603_c), EC 1.14.12.-
   Toluate + NADPH + O2 + H+ => 4-Methylcyclohexa-3,5-diene-1,2-cis-diol-1-carboxylic acid + NADP  (cytosol)
   Genes: bcoh:BC6307_06760

3. rxn03728 (rxn03728_c), EC 1.14.12.-
   o-Toluate + NADH + O2 + H+ => 1,2-Dihydroxy-6-methylcyclohexa-3,5-dienecarboxylate + NAD  (cytosol)
   Genes: bcoh:BC6307_06760

4. benzoate 1,2-dioxygenase (rxn03602_c), EC 1.14.12.-
   NADH + O2 + H+ + Toluate => 4-Methylcyclohexa-3,5-diene-1,2-cis-diol-1-carboxylic acid + NAD  (cytosol)
   Genes: bcoh:BC6307_06760

5. benzoate 1,2-dioxygenase (rxn03936_c), EC 1.14.12.-
   m-toluate + NADH + O2 + H+ => 1,2-Dihydroxy-3-methylcyclohexa-3,5-dienecarboxylate + NAD  (cytosol)
   Genes: bcoh:BC6307_06760